Organism: Saccharomyces cerevisiae S288C
Source: YMDB

Reactions of these enzymes among the pathway's metabolites
1. PA(12:0/16:0) + Hydrogen Ion + Cytidine triphosphate => Pyrophosphate + CDP-DG(12:0/16:0); enzyme: Phosphatidate cytidylyltransferase (CDS1), Phosphatidate cytidylyltransferase, mitochondrial (TAM41)
2. CDP-DG(12:0/16:0) + Glycerol 3-phosphate => PGP(16:0/16:0) + Hydrogen Ion + Cytidine monophosphate; enzyme: CDP-diacylglycerol--glycerol-3-phosphate 3-phosphatidyltransferase (PGS1)
3. PGP(16:0/16:0) + water => phosphate + PG(16:0/16:0); enzyme: Phosphatidylglycerophosphatase GEP4, mitochondrial (GEP4)
4. PG(16:0/16:0) + CDP-DG(18:0/22:0) => Cytidine monophosphate + Hydrogen Ion + CL(12:0/16:0/18:0/22:0); enzyme: Cardiolipin synthase (CRD1)
5. CL(12:0/16:0/18:0/22:0) => 1-MLCL(0:0/16:0/18:0/22:0); enzyme: Cld1p (N1P9W4)
6. 2-MLCL(16:0/18:0/22:0/0:0) => CL(12:0/16:0/18:0/22:0); enzyme: Taz1p (N1NWI7)

Proteins
Probable 1-acyl-sn-glycerol-3-phosphate acyltransferase (SLC1, YDL052C, P33333); Glycerol-3-phosphate O-acyltransferase 1 (GPT1, YBL011W, P32784); Glycerol-3-phosphate O-acyltransferase 2 (GPT2, YKR067W, P36148); Lysophospholipid acyltransferase (ALE1, YOR175C, Q08548); CDP-diacylglycerol--glycerol-3-phosphate 3-phosphatidyltransferase (PGS1, YCL004W, P25578); Phosphatidate cytidylyltransferase (CDS1, YBR029C, P38221); Cardiolipin synthase (CRD1, YDL142C, Q07560); Lipase 5 (TGL5, YOR081C, Q12043); Lipase 4 (TGL4, YKR089C, P36165); Phosphatidylglycerophosphatase GEP4, mitochondrial (GEP4, YHR100C, P38812); Taz1p (N1NWI7); Cld1p (N1P9W4); Mitochondrial distribution and morphology protein 35 (MDM35, YKL053C-A, O60200); Mitochondrial distribution and morphology protein 10 (MDM10, YAL010C, P18409); Maintenance of mitochondrial morphology protein 1 (MMM1, YLL006W, P41800); Mitochondrial distribution and morphology protein 34 (MDM34, YGL219C, P53083); Phosphatidate cytidylyltransferase, mitochondrial (TAM41, YGR046W, P53230); Protein UPS1, mitochondrial (UPS1, YLR193C, Q05776); Lysophosphatidic acid:oleoyl-CoA acyltransferase 1 (LOA1, YPR139C, Q06508); Mitochondrial distribution and morphology protein 12 (MDM12, YOL009C, Q92328)

Metabolites
Coenzyme A; Glycerol 3-phosphate; Pyrophosphate; LPA(16:0/0:0); Cytidine triphosphate; Palmityl-CoA; Dihydroxyacetone phosphate; Cytidine monophosphate; NADPH; NADP; hexadec-2-enoyl-CoA; palmitoyl-CoA; hydron; water; phosphate; PA(12:0/16:0); PA(16:0/16:1(9Z)); CL(12:0/16:0/18:0/22:0); 1-MLCL(0:0/16:0/18:0/22:0); 2-MLCL(16:0/18:0/22:0/0:0); CDP-DG(12:0/16:0); CDP-DG(18:0/22:0); PGP(16:0/16:0); PG(16:0/16:0); Glycerone phosphate

Pathway: Cardiolipin Biosynthesis CL(12:0/16:0/18:0/22:0) (PW007219)